One subsystem of AGORA2 Enterococcus faecalis T7, a genome-scale metabolic model of Enterococcus faecalis T7, version 2.01: 4 reactions and 2 genes.

reaction | equation | compartment | EC | gene rule | PMID
L-Glutamate 5-Semialdehyde Dehydratase (Spontaneous) | L-Glutamate 5-semialdehyde → 1-Pyrroline-5-carboxylate + H2O + H+ | cytosol | - | - | -
ornithine carbamoyltransferase | Carbamoyl phosphate + Ornithine ⇌ L-citrulline + H+ + phosphate | cytosol | 2.1.3.3 | 1169254.3.140_21.peg or 1169254.3.2530_21.peg | -
Ornithine Decarboxylase | H+ + Ornithine → CO2 + Putrescine | cytosol | 4.1.1.17 | - | -
Spermidine Synthase | S-Adenosylmethioninamine + Putrescine → 5-Methylthioadenosine + H+ + Spermidine | cytosol | 2.5.1.16 | - | -

Subsystem: Urea cycle